MetaCyc:methylerythritol phosphate pathway II in Arabidopsis thaliana
Subsystem of Model Exported from COBRA Toolbox (emilpaulitz/PCM), a genome-scale metabolic model of Arabidopsis thaliana. It holds 8 reactions and 11 genes.

reaction | equation | compartment | EC | gene rule | PMID
DXPRI_h: 1-deoxy-D-xylulose-5-phosphate_isomeroreductase | NADP+ + 2-C-Methyl-D-erythritol_4-phosphate ⇌ NADPH + H+, proton + 1-Deoxy-D-xylulose_5-phosphate | chloroplast | 1.1.1.267 | EZV62_022801 | -
R05884: isopentenyl-diphosphate:ferredoxin oxidoreductase | 2 H+, proton + 2 Reduced ferredoxin + [PR0101] 1-Hydroxy-2-methyl-2-butenyl_4-diphosphate → H2O, water + [PR0101] Isopentenyl_diphosphate + 2 Oxidized ferredoxin | chloroplast | 1.17.7.4 | - | -
R08210: dimethylallyl diphosphate:ferredoxin oxidoreductase | 2 H+, proton + 2 Reduced ferredoxin + [PR0101] 1-Hydroxy-2-methyl-2-butenyl_4-diphosphate → H2O, water + 2 Oxidized ferredoxin + Dimethylallyl_diphosphate | chloroplast | 1.17.7.4 | - | -
DXS_h: 1-deoxy-D-xylulose-5-phosphate_synthase | Pyruvate + H+, proton + Glyceraldehyde 3-phosphate → CO2, carbon dioxide + 1-Deoxy-D-xylulose_5-phosphate | chloroplast | 2.2.1.7 | EZV62_000399 or EZV62_012318 or EZV62_014642 or lcl_VAHF01000001.1_prot_TXG71820.1_399 or lcl_VAHF01000006.1_prot_TXG59699.1_485 | -
MEPCT_h: 2-C-methyl-D-erythritol 4-phosphate cytidylyltransferase | Cytidine triphosphate + H+, proton + 2-C-Methyl-D-erythritol_4-phosphate ⇌ Diphosphate, Pyrophosphate + 4-Cytidine_5-diphospho-2-C-methyl-D-erythritol | chloroplast | 2.7.7.60 | - | -
CDPMEK_h: CDP-ME_kinase | Adenosine 5-triphosphate + 4-Cytidine_5-diphospho-2-C-methyl-D-erythritol → Adenosine 5-diphosphate + H+, proton + 2-Phospho-4-cytidine_5-diphospho-2-C-methyl-D-erythritol | chloroplast | 2.7.1.148 | EZV62_001942 | -
HMEPS_h: (E)-4-hydroxy-3-methylbut-2-enyl-diphosphate synthase | H+, proton + 2 Reduced ferredoxin + 2-C-Methyl-D-erythritol 2 4-cyclodiphosphate → H2O, water + 2 Oxidized ferredoxin + [PR0101] 1-Hydroxy-2-methyl-2-butenyl_4-diphosphate | chloroplast | 1.17.7.1 | EZV62_002437 or lcl_VAHF01000001.1_prot_TXG73858.1_2437 | -
R05637: 2-Phospho-4-(cytidine 5'-diphospho)-2-C-methyl-D-erythritol CMP-lyase (cyclizing) | 2-Phospho-4-cytidine_5-diphospho-2-C-methyl-D-erythritol → Cytidine 5-monophosphate + 2-C-Methyl-D-erythritol 2 4-cyclodiphosphate | chloroplast | 4.6.1.12 | EZV62_023092 or lcl_VAHF01000011.1_prot_TXG50568.1_410 | -

Genes: EZV62_023092, lcl_VAHF01000011.1_prot_TXG50568.1_410, EZV62_000399, EZV62_012318, EZV62_014642, lcl_VAHF01000001.1_prot_TXG71820.1_399, lcl_VAHF01000006.1_prot_TXG59699.1_485, EZV62_022801, EZV62_001942, EZV62_002437, lcl_VAHF01000001.1_prot_TXG73858.1_2437